Pantoea_agglomerans_299R_SEED_model (roschlec/phdproject): Exchange and demand reactions
Organism: Pantoea agglomerans 299R
158 reactions.

Boundary reactions, extracellular_0, both ways: H+; Adenosine; Fumarate; Nitrite; Ornithine; Galactose; Succinate; L-methionine R-oxide; Pb; Xylose; Glycine; L-alanylglycine; Deoxyuridine; ala-L-Thr-L; PPi; ala-L-glu-L; Salicin; L-Proline; Na+; Cd2+; Cbl; Inosine; GLUM; D-Fructose; Glycerol-3-phosphate; H2O; Ubiquinone-8; Ubiquinol-8; Cytidine; Ca2+; Cu2+; L-Leucine; Thymidine; L-Arabinose; D-Mannitol; Cys-Gly; GLCN; NH3; L-Arginine; hexanesulfonate; Fe2+; Maltose; Nicotinamide ribonucleotide; Glycerol; Gly-Met; Phosphate; D-glucose-6-phosphate; L-Methionine; Citrate; Deoxyadenosine; Zn2+; fe3; Uridine; Palmitate; L-Histidine; ala-L-asp-L; D-Glucose; Deoxycytidine; Sucrose; L-Isoleucine; ethanesulfonate; Dulcose; Taurine; 2-keto-3-deoxygluconate; Gly-Phe; D-Serine; Spermidine; L-Serine; PAN; D-Methionine; L-Aspartate; N-Acetyl-D-glucosamine; Gly-Cys; L-Lysine; Ursin; Deoxyguanosine; Putrescine; Glucuronate; XAN; Gly-Gln; Allantoin; Phenylpropanoate; Deoxyinosine; Amylotriose; Sorbitol; Vitamin B12r; D-Galacturonate; D-Alanine; Cytosine; D-Galactonate; Mg; K+; D-Mannose; Thiamin; Thyminose; L-Lactate; Arsenate; L-Glutamate; Isethionate; butanesulfonate; BET; D-Mucic acid; L-Tryptophan; Formate; Gly-Tyr; Sulfate; Myristic acid; D-Glucarate; Mn2+; Co2+; Guanosine; L-Methionine S-oxide; Cl-; 2-Oxoglutarate; Hg2+; Ala-Leu; Aminoethanol; L-Cysteate; gly-asp-L; Fe(III)dicitrate; Nitrate; MOPS; TRHL; D-Ribose; HYXN; Sulfoacetate; gly-pro-L; H2S2O3; Maltohexaose; Gly-Leu; Cyanate; L-Tyrosine; O2; Vitamin B12; Choline; gly-glu-L; L-Valine; methanesulfonate; Ala-Gln; Uracil; Arsenite; L-Glutamine; met-L-ala-L; gly-asn-L; ocdca; Ala-His; L-Rhamnose; L-Phenylalanine; L-Fucose 1-phosphate; CELB.

Boundary reactions, extracellular_0, both ways: D-mannose-6-phosphate; L-Inositol; CO2; Heme; Menaquinone 7.

Boundary reactions, cytosol_0, both ways: 4-5-dihydroxy-2-3-pentanedione; glycogen(n-1); Biomass.